biotin biosynthesis I in Clostridium sp. CAG:299
Subsystem of 1262792.0 (lanl/friendlyNets), a genome-scale metabolic model of Clostridium sp. CAG:299. It holds 6 reactions and 4 genes.
The model file names no subsystems; reactions are grouped by the subsystem or pathway that their identifiers have in BiGG, VMH, KEGG or MetaCyc, so a group may be only a fragment of its pathway.

reaction | equation | compartment | EC | gene rule | PMID
rxn47768_c0: 3-oxo-glutaryl-[acp] methyl ester synthase | Malonyl-acp-methyl-ester + Malonyl-acyl-carrierprotein- ⇌ CO2 + ACP + 3-Ketoglutaryl-ACP-methyl-ester | cytosol | - | CDD45626.1 | -
rxn21857_c0: 3-oxo-glutaryl-[acp] methyl ester reductase | 3-Ketoglutaryl-ACP-methyl-ester + NADPH + H+ ⇌ 3-Hydroxyglutaryl-ACP-methyl-ester + NADP | cytosol | 1.1.1.100 | CDD45625.1 | -
rxn21858_c0: RXN-11477 | 3-Hydroxyglutaryl-ACP-methyl-ester → Enoylglutaryl-ACP-methyl-esters + H2O | cytosol | 4.2.1.59 | CDD45628.1 | -
rxn21861_c0: 3-oxo-pimeloyl-[acp] methyl ester reductase | 3-Ketopimeloyl-ACP-methyl-esters + NADPH + H+ ⇌ NADP + 3-hydroxypimeloyl-ACP-methyl-esters | cytosol | 1.1.1.100 | CDD45625.1 | -
rxn21862_c0: RXN-11481 | 3-hydroxypimeloyl-ACP-methyl-esters → Enoylpimeloyl-ACP-methyl-esters + H2O | cytosol | 4.2.1.59 | CDD45628.1 | -
rxn17731_c0: biotin synthase | 2 S-Adenosyl-L-methionine + L-Cysteine + Dethiobiotin → L-Alanine + 2 L-Methionine + BIOT + 2 5'-Deoxyadenosine | cytosol | 2.8.1.6 | CDD45658.1 | -

Genes: CDD45625.1, CDD45628.1, CDD45626.1, CDD45658.1